One subsystem of SRR9220773.asm1 (Gibbons-Lab/2021_microbiome_course_data), a genome-scale metabolic model of an organism or community that the file does not name: 68 reactions and 2 genes.
The model file names no subsystems; reactions are grouped by the subsystem or pathway that their identifiers have in BiGG, VMH, KEGG or MetaCyc, so a group may be only a fragment of its pathway.

- 3 Hydroxpypentoyl CoA <-> H2O + Pent-2-enoyl-CoA in the cytosol. 3 hydroxyacyl Coa dehydratase   3R  3 hydroxypentanoyl CoA, no gene assigned.
- 3 Hydroxpypentoyl CoA + H2O -> 3 Hydroxypentanoic acid + CoA + H+ in the cytosol. R hydroxy acyl CoA thioesterase  C50, encoded by k141_20_654.
- 3-Oxodecanoyl-CoA + H+ + NADPH <-> (R)-Hydroxydecanoyl-CoA + NADP+ in the cytosol. 3R  3 Hydroxyacyl CoANADP oxidoreductase (EC 1.1.1.36), encoded by k141_20_274.
- (R)-Hydroxydecanoyl-CoA + H2O -> 3 hydroxydecanoic acid + CoA + H+ in the cytosol. R hydroxy acyl CoA thioesterase  C100, encoded by k141_20_654.
- 3 hydroxydecanoic acid + ATP + CoA -> (R)-Hydroxydecanoyl-CoA + AMP + Diphosphate in the cytosol. R 3 Hydroxyacid Acyl CoA Synthetase  C100, no gene assigned.
- 3-Oxododecanoyl-CoA + H+ + NADPH <-> (R)-3-Hydroxydodecanoyl-CoA + NADP+ in the cytosol. R  Hydroxyacyl CoANADP oxidoreductase, encoded by k141_20_274.
- (R)-3-Hydroxydodecanoyl-CoA + H2O -> 3 Hydroxydodecanoic acid + CoA + H+ in the cytosol. R hydroxy acyl CoA thioesterase  C120, encoded by k141_20_654.
- 3 Hydroxydodecanoic acid + ATP + CoA -> (R)-3-Hydroxydodecanoyl-CoA + AMP + Diphosphate in the cytosol. R 3 Hydroxyacid Acyl CoA Synthetase  C120, no gene assigned.
- 3 oxo 5Z dodedecenyl CoA + H+ + NADPH <-> (R)-Hydroxydodecanoyl-5-en-CoA + NADP+ in the cytosol. R  Hydroxyacyl CoANADP oxidoreductase, encoded by k141_20_274.
- (R)-Hydroxydodecanoyl-5-en-CoA + H2O -> 3 Hydroxydodecanoic 5 en acid + CoA + H+ in the cytosol. R hydroxy acyl CoA thioesterase  C121, encoded by k141_20_654.
- 3 Hydroxydodecanoic 5 en acid + ATP + CoA -> (R)-Hydroxydodecanoyl-5-en-CoA + AMP + Diphosphate in the cytosol. R 3 Hydroxyacid Acyl CoA Synthetase  C121, no gene assigned.
- 3 oxo 6Z dodedecenyl CoA + H+ + NADPH <-> 3 hydroxy 6Z dodedecenyl CoA + NADP+ in the cytosol. R  Hydroxyacyl CoANADP oxidoreductase, encoded by k141_20_274.
- 3 hydroxy 6Z dodedecenyl CoA + H2O -> 3 Hydroxydodecanoic 6 en acid + CoA + H+ in the cytosol. R hydroxy acyl CoA thioesterase  C121d6, encoded by k141_20_654.
- 3 Hydroxydodecanoic 6 en acid + ATP + CoA -> 3 hydroxy 6Z dodedecenyl CoA + AMP + Diphosphate in the cytosol. R 3 Hydroxyacid Acyl CoA Synthetase  C121d6, no gene assigned.
- 3-Oxotetradecanoyl-CoA + H+ + NADPH <-> (R)-3-hydroxytetradecanoyl-coa + NADP+ in the cytosol. 3R  3 Hydroxyacyl CoANADP oxidoreductase (EC 1.1.1.36), encoded by k141_20_274.
- (R)-3-hydroxytetradecanoyl-coa <-> H2O + Trans-Tetradec-2-enoyl-CoA in the cytosol. 3 hydroxyacyl Coa dehydratase   3R  3 hydroxytetradecanoyl CoA, no gene assigned.
- (R)-3-hydroxytetradecanoyl-coa + H2O -> 3 Hydroxytetradecanoic acid + CoA + H+ in the cytosol. R hydroxy acyl CoA thioesterase  C140, encoded by k141_20_654.
- 3 oxo 5Z tetradecenyl CoA + H+ + NADPH <-> 3 hydroxy 5Z tetradecenyl CoA + NADP+ in the cytosol. R  Hydroxyacyl CoANADP oxidoreductase, encoded by k141_20_274.
- 3 hydroxy 5Z tetradecenyl CoA + H2O -> 3 hydroxy 5Z tetradecenic acid + CoA + H+ in the cytosol. R hydroxy acyl CoA thioesterase  C141, encoded by k141_20_654.
- 3 hydroxy 5Z tetradecenic acid + ATP + CoA -> 3 hydroxy 5Z tetradecenyl CoA + AMP + Diphosphate in the cytosol. R 3 Hydroxyacid Acyl CoA Synthetase  C141, no gene assigned.
- 3 oxo 7Z tetradecenyl CoA + H+ + NADPH <-> (R)-3-hydroxy-cis-myristol-7-eoyl-CoA + NADP+ in the cytosol. R  Hydroxyacyl CoANADP oxidoreductase, encoded by k141_20_274.
- (R)-3-hydroxy-cis-myristol-7-eoyl-CoA + H2O -> 3 hydroxy cis myristol 7 en + CoA + H+ in the cytosol. R hydroxy acyl CoA thioesterase  C141, encoded by k141_20_654.
- 3 hydroxy cis myristol 7 en + ATP + CoA -> (R)-3-hydroxy-cis-myristol-7-eoyl-CoA + AMP + Diphosphate in the cytosol. R 3 Hydroxyacid Acyl CoA Synthetase  C141, no gene assigned.
- 3 oxo 5Z 8Z tetradec dienyl CoA + H+ + NADPH <-> 3 hydroxy 5Z 8Z tetradecedienyl CoA + NADP+ in the cytosol. R  Hydroxyacyl CoANADP oxidoreductase, encoded by k141_20_274.
- 3 hydroxy 5Z 8Z tetradecedienyl CoA + H2O -> 3 hydroxy 5Z 8Z tetradecedienic acid + CoA + H+ in the cytosol. R hydroxy acyl CoA thioesterase  C142, encoded by k141_20_654.
- 3 hydroxy 5Z 8Z tetradecedienic acid + ATP + CoA -> 3 hydroxy 5Z 8Z tetradecedienyl CoA + AMP + Diphosphate in the cytosol. R 3 Hydroxyacid Acyl CoA Synthetase  C142, no gene assigned.
- 3-Oxohexanoyl-CoA + H+ + NADPH <-> (R)-Hydroxyhexanoyl-CoA + NADP+ in the cytosol. 3R  3 Hydroxyacyl CoANADP oxidoreductase (EC 1.1.1.36), encoded by k141_20_274.
- (R)-Hydroxyhexanoyl-CoA + H2O -> 3 hydroxyhexanoic acid + CoA + H+ in the cytosol. R hydroxy acyl CoA thioesterase  C60, encoded by k141_20_654.
- 3 hydroxyhexanoic acid + ATP + CoA -> (R)-Hydroxyhexanoyl-CoA + AMP + Diphosphate in the cytosol. R 3 Hydroxyacid Acyl CoA Synthetase  C60, no gene assigned.
- 3 oxoheptanoyl CoA + H+ + NADPH <-> 3 Hydroxyheptanoyl CoA + NADP+ in the cytosol. 3R  3 Hydroxyacyl CoANADP oxidoreductase, encoded by k141_20_274.
- 3 Hydroxyheptanoyl CoA + H2O -> 3 hydroxyheptanoic acid + CoA + H+ in the cytosol. R hydroxy acyl CoA thioesterase  C70, encoded by k141_20_654.
- 3 hydroxyheptanoic acid + ATP + CoA -> 3 Hydroxyheptanoyl CoA + AMP + Diphosphate in the cytosol. R 3 Hydroxyacid Acyl CoA Synthetase  C70, no gene assigned.
- 3-Oxooctanoyl-CoA + H+ + NADPH <-> (R)-Hydroxyoctanoyl-CoA + NADP+ in the cytosol. 3R  3 Hydroxyacyl CoANADP oxidoreductase (EC 1.1.1.36), encoded by k141_20_274.
- (R)-Hydroxyoctanoyl-CoA + H2O -> 3 hydroxyoctanoic acid + CoA + H+ in the cytosol. R hydroxy acyl CoA thioesterase  C80, encoded by k141_20_654.
- 3 Oxononanoyl CoA + H+ + NADPH <-> 3 Hydroxynonanoyl CoA + NADP+ in the cytosol. 3R  3 Hydroxyacyl CoANADP oxidoreductase, encoded by k141_20_274.
- 3 Hydroxynonanoyl CoA + H2O -> 3 hydroxynonanoic acid + CoA + H+ in the cytosol. R hydroxy acyl CoA thioesterase  C90, encoded by k141_20_654.
- 3 hydroxynonanoic acid + ATP + CoA -> 3 Hydroxynonanoyl CoA + AMP + Diphosphate in the cytosol. R 3 Hydroxyacid Acyl CoA Synthetase  C90, no gene assigned.
- 3 Oxophenyldecanoyl CoA + H+ + NADPH <-> 3 Hydroxyphenyldecanoyl CoA + NADP+ in the cytosol. R  Hydroxyacyl CoANADP oxidoreductase, encoded by k141_20_274.
- 3 Hydroxyphenyldecanoyl CoA + H2O -> 3 Hydroxy 10 phenyldecanoic acid + CoA + H+ in the cytosol. R hydroxy phenyl acyl CoA thioesterase  Phenyl C100, encoded by k141_20_654.
- 3 Hydroxy 10 phenyldecanoic acid + ATP + CoA -> 3 Hydroxyphenyldecanoyl CoA + AMP + Diphosphate in the cytosol. R 3 Hydroxyacid Acyl CoA Synthetase  Phenyl C100, no gene assigned.
- 3 Oxophenylbutanoyl CoA + H+ + NADPH <-> 3 Hydroxyphenylbutanoyl CoA + NADP+ in the cytosol. R  Hydroxyacyl CoANADP oxidoreductase, encoded by k141_20_274.
- 3 Hydroxyphenylbutanoyl CoA + H2O -> 3 Hydroxyphenylbutanoic acid + CoA + H+ in the cytosol. R hydroxy phenyl acyl CoA thioesterase  Phenyl C40, encoded by k141_20_654.
- 3 Hydroxyphenylbutanoic acid + ATP + CoA -> 3 Hydroxyphenylbutanoyl CoA + AMP + Diphosphate in the cytosol. R 3 Hydroxyacid Acyl CoA Synthetase  Phenyl C40, no gene assigned.
- 3 Oxophenylpentanoyl CoA + H+ + NADPH <-> 3 Hydroxyphenylpentanoyl CoA + NADP+ in the cytosol. R  Hydroxyacyl CoANADP oxidoreductase, encoded by k141_20_274.
- 3 Hydroxyphenylpentanoyl CoA + H2O -> 3 Hydroxy 5 phenylpentanoic acic + CoA + H+ in the cytosol. R hydroxy phenyl acyl CoA thioesterase  Phenyl C50, encoded by k141_20_654.
- 3 Hydroxy 5 phenylpentanoic acic + ATP + CoA -> 3 Hydroxyphenylpentanoyl CoA + AMP + Diphosphate in the cytosol. R 3 Hydroxyacid Acyl CoA Synthetase  Phenyl C50, no gene assigned.
- 3 Oxophenylhexanoyl CoA + H+ + NADPH <-> 3 Hydroxyphenylhexanoyl CoA + NADP+ in the cytosol. R  Hydroxyacyl CoANADP oxidoreductase, encoded by k141_20_274.
- 3 Hydroxyphenylhexanoyl CoA + H2O -> 3 Hydroxy 6 phenylhexanoic acid + CoA + H+ in the cytosol. R hydroxy phenyl acyl CoA thioesterase  Phenyl C60, encoded by k141_20_654.
- 3 Hydroxy 6 phenylhexanoic acid + ATP + CoA -> 3 Hydroxyphenylhexanoyl CoA + AMP + Diphosphate in the cytosol. R 3 Hydroxyacid Acyl CoA Synthetase  Phenyl C60, no gene assigned.
- 3 Oxophenylheptanoyl CoA + H+ + NADPH <-> 3 Hydroxyphenylheptanoyl CoA + NADP+ in the cytosol. R  Hydroxyacyl CoANADP oxidoreductase, encoded by k141_20_274.
- 3 Hydroxyphenylheptanoyl CoA + H2O -> 3 Hydroxy 7 phenylheptanoic acid + CoA + H+ in the cytosol. R hydroxy phenyl acyl CoA thioesterase  Phenyl C70, encoded by k141_20_654.
- 3 Hydroxy 7 phenylheptanoic acid + ATP + CoA -> 3 Hydroxyphenylheptanoyl CoA + AMP + Diphosphate in the cytosol. R 3 Hydroxyacid Acyl CoA Synthetase  Phenyl C70, no gene assigned.
- 3 Oxophenyloctanoyl CoA + H+ + NADPH <-> 3 Hydroxyphenyloctanoyl CoA + NADP+ in the cytosol. R  Hydroxyacyl CoANADP oxidoreductase, encoded by k141_20_274.
- 3 Hydroxyphenyloctanoyl CoA + H2O -> 3 Hydroxy 8 phenyloctanoic acid + CoA + H+ in the cytosol. R hydroxy phenyl acyl CoA thioesterase  Phenyl C80, encoded by k141_20_654.
- 3 Hydroxy 8 phenyloctanoic acid + ATP + CoA -> 3 Hydroxyphenyloctanoyl CoA + AMP + Diphosphate in the cytosol. R 3 Hydroxyacid Acyl CoA Synthetase  Phenyl C80, no gene assigned.
- 3 Oxophenylnonanoyl CoA + H+ + NADPH <-> 3 Hydroxyphenylnonanoyl CoA + NADP+ in the cytosol. R  Hydroxyacyl CoANADP oxidoreductase, encoded by k141_20_274.
- 3 Hydroxyphenylnonanoyl CoA + H2O -> 3 Hydroxy 9 phenylnonanoic acid + CoA + H+ in the cytosol. R hydroxy phenyl acyl CoA thioesterase  Phenyl C90, encoded by k141_20_654.
- 3 Hydroxy 9 phenylnonanoic acid + ATP + CoA -> 3 Hydroxyphenylnonanoyl CoA + AMP + Diphosphate in the cytosol. R 3 Hydroxyacid Acyl CoA Synthetase  Phenyl C90, no gene assigned.
- 3 Oxo 6 acetylthiohexanoyl CoA + H+ + NADPH <-> 3 Hydroxy 6 acetylthiohexanoyl CoA + NADP+ in the cytosol. R  Hydroxyacyl CoANADP oxidoreductase, encoded by k141_20_274.
- 3 Hydroxy 6 acetylthiohexanoyl CoA + H2O -> 3 Hydroxy 6acetylthiohexanoic acid + CoA + H+ in the cytosol. R hydroxy acetylthio acyl CoA thioesterase  Acetylthio C60, encoded by k141_20_654.
- 3 Hydroxy 6acetylthiohexanoic acid + ATP + CoA -> 3 Hydroxy 6 acetylthiohexanoyl CoA + AMP + Diphosphate in the cytosol. R 3 Hydroxyacid Acyl CoA Synthetase  Acetylthio C60, no gene assigned.
- 3 Hydroxy 4Z decenic acid + ATP + CoA -> 3 Hydroxy 4Z decenoyl CoA + AMP + Diphosphate in the cytosol. R 3 Hydroxyacid Acyl CoA Synthetase  C101, no gene assigned.
- 3 Hydroxy 4Z decenoyl CoA <-> 2 trans 4 cis decadienoyl CoA + H2O in the cytosol. 3 hydroxyacyl Coa dehydratase   R  3 hydroxy  4Z  decenyl CoA, no gene assigned.
- 3 Hydroxy 4Z decenoyl CoA + H2O -> 3 Hydroxy 4Z decenic acid + CoA + H+ in the cytosol. R hydroxy phenyl acyl CoA thioesterase  C101, encoded by k141_20_654.
- 3 Hydroxyhexadecanoic acid + ATP + CoA -> 3 Hydroxyhexadecanoyl CoA + AMP + Diphosphate in the cytosol. R 3 Hydroxyacid Acyl CoA Synthetase  C160, no gene assigned.
- 3 Hydroxyhexadecanoyl CoA + H2O -> 3 Hydroxyhexadecanoic acid + CoA + H+ in the cytosol. R hydroxy acyl CoA thioesterase  C160, encoded by k141_20_654.
- 3 Hydroxy 4 acetylthiobutanoic acid + ATP + CoA -> 3 Hydroxy 4 acetylthiobutanyl CoA + AMP + Diphosphate in the cytosol. R 3 Hydroxyacid Acyl CoA Synthetase  Acetylthio C40, no gene assigned.
- 3 Hydroxy 4 acetylthiobutanyl CoA + H2O -> 3 Hydroxy 4 acetylthiobutanoic acid + CoA + H+ in the cytosol. R hydroxy acetylthio acyl CoA thioesterase  Acetylthio C40, encoded by k141_20_654.

Genes: k141_20_654, k141_20_274

Subsystem: PHAs Metabolism